One subsystem of AGORA 1.03 Lactobacillus antri DSM 16041, a genome-scale metabolic model of Lactobacillus antri DSM 16041: 12 reactions and 12 genes.

reaction | equation | compartment | EC | gene rule | PMID
N-Acetylneuraminate lyase | N-acetylneuraminate → N-acetyl-D-mannosamine + pyruvate | cytosol | 4.1.3.3 | 525309.3.peg.1896 | -
N-Acetyl-D-Mannosamine Kinase | N-acetyl-D-mannosamine + ATP → N-acetyl-D-mannosamine 6-phosphate(2-) + ADP + H+ | cytosol | 2.7.1.60 | 525309.3.peg.1895 | -
N-acetylmannosamine 6-phosphate epimerase | N-acetyl-D-mannosamine 6-phosphate(2-) ⇌ N-acetyl-D-glucosamine 6-phosphate(2-) | cytosol | 5.1.3.9 | 525309.3.peg.1894 | -
N-Acetylglucosamine-6-Phosphate Deacetylase | N-acetyl-D-glucosamine 6-phosphate(2-) + H2O → acetate + D-Glucosamine 6-phosphate | cytosol | 3.5.1.25 | 525309.3.peg.1891 | -
Glucosamine-6-Phosphate Deaminase | D-Glucosamine 6-phosphate + H2O → D-Fructose 6-phosphate + Ammonium | cytosol | 3.5.99.6 | 525309.3.peg.1892 | -
Glutamine-Fructose-6-Phosphate Transaminase | D-Fructose 6-phosphate + L-glutamine → D-Glucosamine 6-phosphate + L-glutamate(1-) | cytosol | 2.6.1.16 | 525309.3.peg.1109 | -
UDP-N-acetyl-D-glucosamine 2-epimerase (Hydrolysis) | H2O + UDP-N-acetyl-alpha-D-glucosamine(2-) ⇌ N-acetyl-D-mannosamine + H+ + UDP | cytosol | 3.2.1.183, 5.1.3.14, 5.1.3.7 | 525309.3.peg.1512 | -
UDP-N-Acetylglucosamine Diphosphorylase | N-Acetyl-D-glucosamine 1-phosphate + H+ + UTP → Diphosphate + UDP-N-acetyl-alpha-D-glucosamine(2-) | cytosol | 2.7.7.23 | 525309.3.peg.1967 | -
UDP-N-acetylglucosamine 2-epimerase | UDP-N-acetyl-alpha-D-glucosamine(2-) ⇌ UDP-N-acetyl-D-mannosamine | cytosol | 5.1.3.14 | 525309.3.peg.1512 | -
UDP-N-Acetylglucosamine 4-Epimerase | UDP-N-acetyl-alpha-D-glucosamine(2-) ⇌ UDP-N-acetyl-D-galactosamine(2-) | cytosol | 5.1.3.2, 5.1.3.7 | 525309.3.peg.1035 | -
UDP-N-acetylglucosamine 1-carboxyvinyltransferase (EC 2.5.1.7) | Phosphoenolpyruvate + UDP-N-acetyl-alpha-D-glucosamine(2-) ⇌ phosphate + UDP-N-acetyl-3-O-(1-carboxyvinyl)-D-glucosamine | cytosol | 2.5.1.7 | 525309.3.peg.1978 or 525309.3.peg.354 | -
UDPgalactopyranose mutase | UDP-D-galactose(2-) → UDP-D-galacto-1,4-furanose | cytosol | 5.4.99.9 | 525309.3.peg.1536 | -

Genes: 525309.3.peg.1896, 525309.3.peg.1891, 525309.3.peg.1894, 525309.3.peg.1895, 525309.3.peg.1892, 525309.3.peg.1109, 525309.3.peg.1512, 525309.3.peg.1035, 525309.3.peg.1978, 525309.3.peg.354, 525309.3.peg.1967, 525309.3.peg.1536

Subsystem: Aminosugar metabolism